Selenocompound metabolism in Myxococcus xanthus (strain DK 1622)
Subsystem of Path2Models BMID000000140860, a genome-scale metabolic model of Myxococcus xanthus (strain DK 1622). It holds 14 reactions and 15 genes.
The model assigns no subsystems; reactions are grouped by the KEGG pathway of their KEGG reaction, so a group may be only a fragment of its pathway. Arrows are two-way because the pipeline did not curate directions.

1. Hydrogen selenide:NADP+ oxidoreductase (MNXR15372_i), EC 1.8.1.2, 1.8.1.9
   2 H(+) + 3 H2O + 3 NADP(+) + hydrogen selenide ⇌ 5 H(+) + selenous acid + 3 NADPH  (intracellular)
   Genes: trxB
   KEGG R03596

2. R09367 (MNXR61124_i)
   H(+) + selenous acid + 4 glutathione ⇌ glutathione disulfide(2-) + 3 H2O + selenodiglutathione(2-)  (intracellular)
   KEGG R09367

3. ATP:selenide, water phosphotransferase (MNXR4805_i), EC 2.7.9.3
   H2O + ATP + hydrogen selenide ⇌ H(+) + selenophosphate + AMP + phosphate  (intracellular)
   Genes: selD or MetaCyc_GIWU_1981_MONOMER
   KEGG R03595

4. selenophosphate:L-seryl-tRNASec selenium transferase (MNXR55909_i), EC 2.9.1.1
   H(+) + phosphate + L-selenocysteinyl-tRNA(Sec) ⇌ selenophosphate + L-seryl-tRNA(Sec)  (intracellular)
   Genes: selA or MetaCyc_GIWU_3317_MONOMER
   KEGG R08219

5. L-selenocysteine selenide-lyase (L-alanine-forming) (MNXR57189_i), EC 4.4.1.16
   H(+) + L-alanine zwitterion + an oxidized electron acceptor + hydrogen selenide ⇌ AH2 + L-selenocysteine zwitterion  (intracellular)
   Genes: MXAN_RS05570
   KEGG R03599

6. O-phosphorylhomoserine:selenocysteine Se-(3-amino-3-carboxypropyl)transferase (MNXR15849_i), EC 2.5.1.-, 2.5.1.48
   H(+) + O-phosphonato-L-homoserine(2-) + L-selenocysteine zwitterion ⇌ H(+) + L-selenocystathionine + phosphate  (intracellular)
   Genes: MXAN_RS04665
   KEGG R04944

7. O4-succinyl-L-homoserine:L-selenocysteine Se-(3-amino-3-carboxypropyl)transferase (MNXR11613_i), EC 2.5.1.48
   H(+) + L-selenocystathionine + succinate(2-) ⇌ L-selenocysteine zwitterion + O-succinyl-L-homoserinate(1-)  (intracellular)
   Genes: MXAN_RS04665
   KEGG R04946

8. Selenocystathionine L-homocysteine-lyase (deaminating) (MNXR15847_i), EC 4.4.1.8
   2 H(+) + NH4(+) + pyruvate + selenohomocysteine ⇌ 2 H(+) + L-selenocystathionine + H2O  (intracellular)
   Genes: MXAN_RS04660
   KEGG R04941

9. ATP:selenate adenylyltransferase (MNXR55908_i), EC 2.7.7.4
   2 H(+) + selenic acid + ATP ⇌ 2 H(+) + diphosphate(3-) + adenosine 5'-phosphoselenate  (intracellular)
   Genes: MXAN_RS11290 or cysD or MetaCyc_GIWU_2314_MONOMER or MetaCyc_GIWU_2315_MONOMER
   KEGG R04929

10. Selenomethionine:tRNAMet ligase (AMP-forming) (MNXR59708_i), EC 6.1.1.10
   diphosphate(3-) + AMP + Sem-tRNA(Met) ⇌ L-selenomethionine + ATP + tRNA(Met)  (intracellular)
   Genes: metG
   KEGG R04773

11. Selenomethionine methanethiol-lyase (deaminating) (MNXR59707_i), EC 4.4.1.1, 4.4.1.11
   NH4(+) + 2-oxobutanoate + methylselenol ⇌ L-selenomethionine + H2O  (intracellular)
   Genes: MXAN_RS09870
   KEGG R04770

12. 5-methyltetrahydropteroyltri-L-glutamate:L-selenohomocysteine Se-methyltransferase (MNXR61122_i), EC 2.1.1.13, 2.1.1.14
   5 H(+) + L-selenomethionine + tetrahydropteroyltri-L-glutamate(4-) ⇌ 5 H(+) + selenohomocysteine + 5-methyltetrahydropteroyltri-L-glutamate(4-)  (intracellular)
   Genes: metH
   KEGG R09365

13. Se-methyl-L-selenocysteine methaneselenol-lyase (deaminating; pyruvate-forming) (MNXR61123_i), EC 4.4.1.16
   H2O + Se-methyl-L-selenocysteine zwitterion ⇌ NH4(+) + pyruvate + methylselenol  (intracellular)
   Genes: MXAN_RS05570
   KEGG R09366

14. methaneselenol:NADP+ oxidoreductase (MNXR61128_i), EC 1.8.1.9
   2 H2O + 2 NADP(+) + methylselenol ⇌ 2 H(+) + Methylselenic acid + 2 NADPH  (intracellular)
   Genes: trxB
   KEGG R09372

Genes: trxB, selD, MetaCyc_GIWU_1981_MONOMER, metG, MXAN_RS09870, MXAN_RS04665, MXAN_RS05570, MXAN_RS11290, cysD, MetaCyc_GIWU_2314_MONOMER, MetaCyc_GIWU_2315_MONOMER, selA, MetaCyc_GIWU_3317_MONOMER, MXAN_RS04660, metH